One subsystem of EMBL GEMs Rubeoparvulum massiliense mt6, a genome-scale metabolic model of Rubeoparvulum massiliense mt6: 3 reactions and 1 gene.
The model file names no subsystems; reactions are grouped by the subsystem or pathway that their identifiers have in BiGG, VMH, KEGG or MetaCyc, so a group may be only a fragment of its pathway.

- ATP + Butyrate (n-C4:0) → ADP + Butanoyl phosphate in the cytosol. Butyrate kinase (EC 2.7.2.7), no gene assigned.
- Butanoyl-CoA + Phosphate ⇌ CoA + Butanoyl phosphate in the cytosol. Phosphate butyryltransferase (EC 2.3.1.19), encoded by WP_048602794.1.
- CO2 + H2O ⇌ H+ + Bicarbonate in the cytosol. HCO3 equilibration reaction (EC 4.2.1.1), spontaneous (no gene).

Subsystem: Butanoate metabolism